allFastcore_output (diCenzo-GC/Tn-Core): Pentose phosphate pathway
Organism: an organism or community that the file does not name
18 reactions and 30 genes.
The model file names no subsystems; reactions are grouped by the subsystem or pathway that their identifiers have in BiGG, VMH, KEGG or MetaCyc, so a group may be only a fragment of its pathway.

reaction | equation | compartment | EC | gene rule | PMID
2-Deoxy-D-ribose 1-phosphate 1,5-phosphomutase | deoxyribose-1-phosphate ⇌ deoxyribose-5-phosphate | cytosol | 5.4.2.7 | smc04119 | -
2-Deoxy-D-ribose-5-phosphate acetaldehyde-lyase | deoxyribose-5-phosphate ⇌ Acetaldehyde + Glyceraldehyde3-phosphate | cytosol | 4.1.2.4 | smc02333 or smb21300 | -
Sedoheptulose-7-phosphate:D-glyceraldehyde-3-phosphate | Glyceraldehyde3-phosphate + Sedoheptulose7-phosphate ⇌ D-Xylulose5-phosphate + ribose-5-phosphate | cytosol | 2.2.1.1 | (smc03978 or smb20200 or smc02342) or smc00269 or smc00270 | -
ATP:D-ribose 5-phosphotransferase | ATP + D-Ribose ⇌ ADP + ribose-5-phosphate | cytosol | 2.7.1.15 | smc01103 | -
ATP:D-ribose-5-phosphate pyrophosphotransferase | ATP + ribose-5-phosphate ⇌ AMP + PRPP | cytosol | 2.7.6.1 | smc02686 | -
D-Ribose-5-phosphate ketol-isomerase | ribose-5-phosphate ⇌ D-Ribulose5-phosphate | cytosol | 5.3.1.6 | (smc01613 or smb20371) or smc00152 | -
D-Ribulose-5-phosphate 3-epimerase | D-Ribulose5-phosphate ⇌ D-Xylulose5-phosphate | cytosol | 5.1.3.1 | smc00511 or smb20195 | -
D-Xylulose 5-phosphate D-glyceraldehyde-3-phosphate-lyase | H+ + D-Xylulose5-phosphate + Phosphate → Acetylphosphate + H2O + Glyceraldehyde3-phosphate | cytosol | 4.1.2.22, 4.1.2.9 | sma1084 or smc04146 | -
Sedoheptulose-7-phosphate:D-glyceraldehyde-3-phosphate | Glyceraldehyde3-phosphate + Sedoheptulose7-phosphate ⇌ D-fructose-6-phosphate + D-Erythrose4-phosphate | cytosol | 2.2.1.2 | smc02495 | -
2-dehydro-3-deoxy-D-gluconate-6-phosphate | 2-Keto-3-deoxy-6-phosphogluconate ⇌ Glyceraldehyde3-phosphate + Pyruvate | cytosol | 4.1.2.-, 4.1.2.14 | smc02043 or smc03153 | -
D-Ribose 1,5-phosphomutase | Ribose 1-phosphate ⇌ ribose-5-phosphate | cytosol | 5.4.2.2, 5.4.2.7 | smc04119 | -
beta-D-Glucose-6-phosphate:NADP+ 1-oxoreductase | NADP + beta-D-Glucose 6-phosphate ⇌ H+ + NADPH + 6-phospho-D-glucono-1-5-lactone | cytosol | 1.1.1.49 | smc03070 | -
6-Phospho-D-glucono-1,5-lactone lactonohydrolase | H2O + 6-phospho-D-glucono-1-5-lactone → H+ + 6-Phospho-D-gluconate | cytosol | 3.1.1.31 | smc03069 | -
6-Phospho-D-gluconate hydro-lyase | 6-Phospho-D-gluconate → H2O + 2-Keto-3-deoxy-6-phosphogluconate | cytosol | 4.2.1.12 | smc03068 or sma0235 | -
ATP:2-dehydro-3-deoxy-D-gluconate 6-phosphotransferase | ATP + 2-keto-3-deoxygluconate ⇌ ADP + 2-Keto-3-deoxy-6-phosphogluconate | cytosol | 2.7.1.178, 2.7.1.45 | smc01531 | -
6-Phospho-D-gluconate:NADP+ 2-oxidoreductase (decarboxylating) | NADP + 6-Phospho-D-gluconate → CO2 + NADPH + D-Ribulose5-phosphate | cytosol | 1.1.1.351, 1.1.1.44 | smc04262 | -
ATP:D-Gluconate 6-phosphotransferase | ATP + GLCN ⇌ ADP + 6-Phospho-D-gluconate | cytosol | 2.7.1.12 | smb21119 or smb21355 | -
D-gluconate hydro-lyase | GLCN → H2O + 2-keto-3-deoxygluconate | cytosol | 4.2.1.140, 4.2.1.39 | sma0064 or smb20510 | -

Genes: smc03978, smb20200, smc02342, smc00269, smc00270, smc02495, smc00511, smb20195, smc04119, smc03070, smc03068, sma0235, smc01103, smc02043, smc03153, smc01531, sma0064, smb20510, sma1084, smc04146, smc02686, smc01613, smb20371, smc00152, smc02333, smb21300, smc04262, smb21119, smb21355, smc03069